target_model_Cluster05_otherks_nrps_t1pks (kaist-sbml/gem): Cofactor and Prosthetic Group Biosynthesis (part 2 of 2)
Organism: an organism or community that the file does not name
197 reactions and 185 genes.

102. sirohydrochlorin dehydrogenase (NAD) (SHCHD2), EC 1.3.1.76
   dihydrosirohydrochlorin + NAD+ → NADH + sirohydrochlorin + H+  (cytoplasm)
   Genes: SAP1_RS34990

103. uroporphyrinogen decarboxylase (uroporphyrinogen III) (UPPDC1), EC 4.1.1.37
   Uroporphyrinogen III + 4 H+ → 4 CO2 + Coproporphyrinogen III  (cytoplasm)
   Genes: SAP1_RS11720

104. Oxygen Independent coproporphyrinogen-III oxidase (CPPPGO2), EC 1.3.98.3, 1.3.99.22
   Coproporphyrinogen III + 2 S-Adenosyl-L-methionine → 2 L-Methionine + Protoporphyrinogen IX + 2 CO2 + 2 5'-Deoxyadenosine  (cytoplasm)
   Genes: SAP1_RS28805

105. protoporphyrinogen oxidase (aerobic) (PPPGO), EC 1.3.3.4
   Protoporphyrinogen IX + 1.5 O2 → 3 H2O + Protoporphyrin  (cytoplasm)
   Genes: SCO6041

106. 4-amino-5-hydroxymethyl-2-methylpyrimidine synthetase (AHMMPS)
   5-amino-1-(5-phospho-D-ribosyl)imidazole + 2 H+ → 4-Amino-5-hydroxymethyl-2-methylpyrimidine + Phosphate + Glycolaldehyde  (cytoplasm)
   Genes: SAP1_RS22130

107. hydroxymethylpyrimidine kinase (ATP) (HMPK1), EC 2.7.1.49
   ATP + 4-Amino-5-hydroxymethyl-2-methylpyrimidine → 4-Amino-2-methyl-5-phosphomethylpyrimidine + H+ + ADP  (cytoplasm)
   Genes: SAP1_RS37120

108. phosphomethylpyrimidine kinase (PMPK), EC 2.7.4.7
   4-Amino-2-methyl-5-phosphomethylpyrimidine + ATP → 2-Methyl-4-amino-5-hydroxymethylpyrimidine diphosphate + ADP  (cytoplasm)
   Genes: SAP1_RS37120

109. hydroxymethylpyrimidine kinase (CTP) (HMPK2)
   4-Amino-5-hydroxymethyl-2-methylpyrimidine + CTP → 4-Amino-2-methyl-5-phosphomethylpyrimidine + H+ + CDP  (cytoplasm)
   Genes: SAP1_RS37120

110. hydroxymethylpyrimidine kinase (UTP) (HMPK3)
   4-Amino-5-hydroxymethyl-2-methylpyrimidine + UTP → UDP + H+ + 4-Amino-2-methyl-5-phosphomethylpyrimidine  (cytoplasm)
   Genes: SAP1_RS37120

111. hydroxymethylpyrimidine kinase (GTP) (HMPK4)
   GTP + 4-Amino-5-hydroxymethyl-2-methylpyrimidine → 4-Amino-2-methyl-5-phosphomethylpyrimidine + H+ + GDP  (cytoplasm)
   Genes: SAP1_RS37120

112. dihydroneopterin aldolase reversible (DHNPA2r), EC 4.1.2.25
   Dihydroneopterin ⇌ Glycolaldehyde + 6-hydroxymethyl dihydropterin  (cytoplasm)
   Genes: SAP1_RS24195

113. 6-hydroxymethyl-dihydropterin pyrophosphokinase (HPPK2), EC 2.7.6.3
   6-hydroxymethyl dihydropterin + ATP → AMP + H+ + 6-hydroxymethyl-dihydropterin pyrophosphate  (cytoplasm)
   Genes: SAP1_RS24190

114. aspartate 1-decarboxylase (ASP1DC), EC 4.1.1.11, 4.1.1.15
   L-Aspartate + H+ → CO2 + beta-Alanine  (cytoplasm)
   Genes: SAP1_RS37325 and SAP1_RS24120 and SAP1_RS18665

115. pantothenate synthase (PANTS), EC 6.3.2.1
   ATP + (R)-Pantoate + beta-Alanine → Diphosphate + H+ + (R)-Pantothenate + AMP  (cytoplasm)
   Genes: SAP1_RS24280

116. pantothenate kinase (PNTK), EC 2.7.1.33
   ATP + (R)-Pantothenate → ADP + D-4'-Phosphopantothenate + H+  (cytoplasm)
   Genes: SAP1_RS24295

117. phosphopantothenate-cysteine ligase (PPNCL2), EC 6.3.2.5
   L-Cysteine + CTP + D-4'-Phosphopantothenate → N-((R)-4-Phosphopantothenoyl)-L-cysteine + CMP + H+ + Diphosphate  (cytoplasm)
   Genes: SAP1_RS35420

118. phosphopantothenoylcysteine decarboxylase (PPCDC), EC 4.1.1.36
   N-((R)-4-Phosphopantothenoyl)-L-cysteine + H+ → Pantetheine 4'-phosphate + CO2  (cytoplasm)
   Genes: SAP1_RS35420

119. L-aspartate oxidase (ASPO5), EC 1.5.99
   L-Aspartate + Fumarate → Iminoaspartate + H+ + Succinate  (cytoplasm)
   Genes: SAP1_RS24285 or SAP1_RS17635 or SAP1_RS16530

120. quinolinate synthase (QULNS), EC 2.5.1.72
   Iminoaspartate + Dihydroxyacetone phosphate → 2 H2O + Quinolinate + Phosphate  (cytoplasm)
   Genes: SAP1_RS31195

121. nicotinate-nucleotide diphosphorylase (carboxylating) (NNDPR), EC 2.4.2.19
   5-Phospho-alpha-D-ribose 1-diphosphate + 2 H+ + Quinolinate → Diphosphate + CO2 + Nicotinate D-ribonucleotide  (cytoplasm)
   Genes: SAP1_RS24290

122. Nicotinate-nucleotide dimethylbenzimidazole phosphoribosyltransferase (NNDMBRT), EC 2.4.2.21
   5,6-Dimethylbenzimidazole + Nicotinate D-ribonucleotide → N1-(5-Phospho-alpha-D-ribosyl)-5,6-dimethylbenzimidazole + Nicotinate + H+  (cytoplasm)
   Genes: SAP1_RS31140 or SAP1_RS34985

123. alpha-ribazole 5-phosphate phosphatase (RZ5PP), EC 3.1.3.73
   H2O + N1-(5-Phospho-alpha-D-ribosyl)-5,6-dimethylbenzimidazole → Phosphate + N1-(alpha-D-ribosyl)-5,6-dimethylbenzimidazole  (cytoplasm)

124. nicotinic acid mononucleotide pyrophosphorylase (NAMNPP), EC 6.3.4.21
   5-Phospho-alpha-D-ribose 1-diphosphate + H2O + Nicotinate + ATP → Diphosphate + ADP + Phosphate + Nicotinate D-ribonucleotide  (cytoplasm)
   Genes: SAP1_RS26685

125. L-aspartate oxidase (ASPO6), EC 1.4.3.16
   L-Aspartate + O2 → Hydrogen peroxide + H+ + Iminoaspartate  (cytoplasm)
   Genes: SAP1_RS24285 or SAP1_RS17635 or SAP1_RS16530

126. chorismate futalosine-lyase (CFL)
   chorismate + H+ + Inosine + Phosphoenolpyruvate → Phosphate + H2O + futalosine + Pyruvate + CO2  (cytoplasm)
   Genes: SAP1_RS24960

127. futalosine hydrolase (FUTALH)
   H2O + futalosine → Hypoxanthine + de-Hypoxanthine futalosine  (cytoplasm)
   Genes: SAP1_RS20235

128. de-hypoxanthine futalosine synthase (DHFUTALS)
   de-Hypoxanthine futalosine + NAD+ → Cyclic de-hypoxanthine futalosine + NADH + H+  (cytoplasm)
   Genes: SAP1_RS19685 or SAP1_RS24920 or SAP1_RS24980

129. 1,4-dihydroxy-6-naphthoate synthase (DHNAS)
   Cyclic de-hypoxanthine futalosine → 1,4-Dihydroxy-6-naphthoate + D-Glyceraldehyde  (cytoplasm)
   Genes: SAP1_RS20240

130. 1,4-dihydroxynaphthoate isomerization (hypothetical reaction) (DHNAI)
   1,4-Dihydroxy-6-naphthoate → 1,4-Dihydroxy-2-naphthoate  (cytoplasm)

131. cyclic pyranopterin monophosphate synthase (CPMPS), EC 4.1.99.18
   H2O + GTP → Diphosphate + cyclic pyranopterin monophosphate  (cytoplasm)
   Genes: SAP1_RS33275 and SAP1_RS19025

132. Cob(II)yrinate a,c-diamide synthase (glutamine-hydrolysing) (CYRDAS)
   H2O + 2 L-Glutamine + 2 ATP + Cobyrinic acid → 2 ADP + H+ + 2 L-Glutamate + Cob(II)yrinate a,c diamide + Diphosphate  (cytoplasm)
   Genes: SAP1_RS33060

133. 3,4-Dihydroxy-2-butanone-4-phosphate synthase (DB4PS), EC 4.1.99.12
   D-Ribulose 5-phosphate → Formate + H+ + 3,4-dihydroxy-2-butanone 4-phosphate  (cytoplasm)
   Genes: SAP1_RS03240 or SAP1_RS35570 or SAP1_RS21340 or SAP1_RS09480

134. riboflavin synthase (RBFSa), EC 2.5.1.78, 2.5.1.9
   3,4-dihydroxy-2-butanone 4-phosphate + 4-(1-D-Ribitylamino)-5-aminouracil → 2 H2O + Phosphate + 6,7-Dimethyl-8-(1-D-ribityl)lumazine  (cytoplasm)
   Genes: SAP1_RS35575

135. riboflavin synthase (RBFSb), EC 2.5.1.9
   2 6,7-Dimethyl-8-(1-D-ribityl)lumazine → 4-(1-D-Ribitylamino)-5-aminouracil + Riboflavin  (cytoplasm)
   Genes: SAP1_RS35560

136. flavin reductase (FLVR), EC 1.5.1.30, 1.5.1.41
   Riboflavin + H+ + NADPH → NADP+ + Reduced riboflavin  (cytoplasm)
   Genes: SAP1_RS11210

137. riboflavin kinase (RBFK), EC 2.7.1.26
   Riboflavin + ATP → H+ + FMN + ADP  (cytoplasm)
   Genes: SAP1_RS13320

138. FMN adenylyltransferase (FMNAT), EC 2.7.7.2
   ATP + H+ + FMN → Diphosphate + FAD  (cytoplasm)
   Genes: SAP1_RS13320

139. FMN reductase (FMNRx), EC 1.5.1.-, 1.5.1.36, 1.5.1.39
   NADH + H+ + FMN → Reduced FMN + NAD+  (cytoplasm)
   Genes: SAP1_RS24680

140. 5,6-dimethylbenzimidazole synthase (DMBZIDS)
   Reduced FMN + O2 → Dialuric acid + D-Erythrose 4-phosphate + 5,6-Dimethylbenzimidazole  (cytoplasm)

141. Erythrose 4-phosphate dehydrogenase (E4PD), EC 1.2.1.72
   D-Erythrose 4-phosphate + H2O + NAD+ ⇌ NADH + 2 H+ + 4-Phospho-D-erythronate  (cytoplasm)
   Genes: SAP1_RS32480 or SAP1_RS15590 or SAP1_RS32480 or SAP1_RS15590

142. FMN reductase (FMNRx2), EC 1.5.1.-, 1.5.1.38, 1.5.1.39
   NADPH + FMN + H+ → NADP+ + Reduced FMN  (cytoplasm)
   Genes: SAP1_RS24680

143. Deaminido NAD diphosphatase (DNADDP), EC 3.6.1.22, 3.6.1.9
   Deamino-NAD+ + H2O → 2 H+ + AMP + Nicotinate D-ribonucleotide  (cytoplasm)
   Genes: SAP1_RS16010

144. 1-Deoxy-D-xylulose kinase (DXYLK), EC 2.7.1
   1-deoxy-D-xylulose + ATP → 1-deoxy-D-xylulose 5-phosphate + H+ + ADP  (cytoplasm)
   Genes: SAP1_RS36985

145. FAD reductase (FADRx2), EC 1.5.1.30, 1.5.1.45
   NADPH + FAD + H+ → NADP+ + FADH2  (cytoplasm)
   Genes: SAP1_RS11210

146. GDP diphosphokinase (GDPDPK), EC 2.7.6.5
   ATP + GDP → Guanosine 3',5'-bis(diphosphate) + AMP + H+  (cytoplasm)
   Genes: SAP1_RS35250 or SAP1_RS12930

147. guanosine-3',5'-bis(diphosphate) 3'-diphosphatase (PPGPPDP), EC 3.1.7.2
   H2O + Guanosine 3',5'-bis(diphosphate) → Diphosphate + GDP  (cytoplasm)
   Genes: SAP1_RS35250 or SAP1_RS12930

148. glutathione hydralase (GTHRDH)
   Reduced glutathione + H2O → Cys-Gly + L-Glutamate  (cytoplasm)
   Genes: SAP1_RS10350 or SAP1_RS10250 or SAP1_RS10350 or SAP1_RS10250

149. GTP cyclohydrolase I (GTPCI), EC 3.5.4.16
   H2O + GTP → 2-Amino-4-hydroxy-6-(erythro-1,2,3-trihydroxypropyl)dihydropteridine triphosphate + Formate + H+  (cytoplasm)
   Genes: SAP1_RS24180

150. alkaline phosphatase (Dihydroneopterin) (AKP1), EC 3.1.3.1
   3 H2O + 2-Amino-4-hydroxy-6-(erythro-1,2,3-trihydroxypropyl)dihydropteridine triphosphate → Dihydroneopterin + 2 H+ + 3 Phosphate  (cytoplasm)
   Genes: SAP1_RS30570 or SAP1_RS31700 or SAP1_RS30570 or SAP1_RS31700

151. Dihydroneopterin epimerase (DHNPTE)
   Dihydroneopterin ⇌ Dihydromonapterin  (cytoplasm)
   Genes: SAP1_RS24195

152. GTP cyclohydrolase II (25drapp) (GTPCII2), EC 3.5.4.25
   3 H2O + GTP → Diphosphate + 2,5-Diamino-6-(ribosylamino)-4-(3H)-pyrimidinone 5'-phosphate + 2 H+ + Formate  (cytoplasm)
   Genes: SAP1_RS03240 or SAP1_RS35570 or SAP1_RS21340 or SAP1_RS09480

153. diaminohydroxyphosphoribosylaminopryrimidine deaminase (25drapp) (DHPPDA2), EC 3.5.4.26
   H2O + 2,5-Diamino-6-(ribosylamino)-4-(3H)-pyrimidinone 5'-phosphate + H+ → 5-Amino-6-(5'-phosphoribosylamino)uracil + Ammonium  (cytoplasm)
   Genes: SCO2688

154. 5-amino-6-(5-phosphoribosylamino)uracil reductase (APRAUR), EC 1.1.1.193
   NADPH + 5-Amino-6-(5'-phosphoribosylamino)uracil + H+ → NADP+ + 5-Amino-6-(5'-phosphoribitylamino)uracil  (cytoplasm)
   Genes: SCO2688 or SAP1_RS11615

155. pyrimidine phosphatase (PMDPHT), EC 3.1.3.-, 3.1.3.104
   H2O + 5-Amino-6-(5'-phosphoribitylamino)uracil → Phosphate + 4-(1-D-Ribitylamino)-5-aminouracil  (cytoplasm)

156. GTP cyclohydrolase III (2a5farapp) (GTPCIII2)
   2 H2O + GTP → Diphosphate + H+ + 2-Amino-5-formylamino-6-(5-phospho-D-ribosylamino)pyrimidin-4(3H)-one  (cytoplasm)
   Genes: SAP1_RS03240 or SAP1_RS35570 or SAP1_RS21340 or SAP1_RS09480

157. GTP diphosphokinase (GTPDPK), EC 2.7.6.5
   GTP + ATP → Guanosine 3'-diphosphate 5'-triphosphate + H+ + AMP  (cytoplasm)
   Genes: SAP1_RS35250 or SAP1_RS12930

158. guanosine 3'-diphosphate 5'-triphosphate 3'-diphosphatase (GDPTPDP), EC 3.1.7.2
   H2O + Guanosine 3'-diphosphate 5'-triphosphate → GTP + Diphosphate  (cytoplasm)
   Genes: SAP1_RS35250 or SAP1_RS12930

159. guanosine-5'-triphosphate,3'-diphosphate diphosphatase (GTPDPDP), EC 3.6.1.11, 3.6.1.40
   H2O + Guanosine 3'-diphosphate 5'-triphosphate → H+ + Guanosine 3',5'-bis(diphosphate) + Phosphate  (cytoplasm)
   Genes: SAP1_RS18305

160. 1L-myo-inositol 2-Acetamido-2-deoxy-D-glucopyranoside synthesis (UDP-GlcNAc) (IACGAMS2)
   H2O + UDP-N-acetyl-D-glucosamine + 1L-myo-Inositol 1-phosphate → 1D-myo-inositol 2-Acetamido-2-deoxy-D-glucopyranoside + UDP + Phosphate + H+  (cytoplasm)
   Genes: SAP1_RS20730

161. 1L-myo-inositol 2-Acetamido-2-deoxy-D-glucopyranoside deacetylase (IGAMD)
   H2O + 1D-myo-inositol 2-Acetamido-2-deoxy-D-glucopyranoside → Acetate + 1D-myo-inositol 2-deoxy-D-glucopyranoside  (cytoplasm)
   Genes: SAP1_RS16320

162. cys-1L-myo-inositol 2-deoxy-D-glucopyranoside synthase (CIGAMS)
   ATP + 1D-myo-inositol 2-deoxy-D-glucopyranoside + L-Cysteine → Diphosphate + 2 H+ + cys-1D-myo-inositol 2-deoxy-D-glucopyranoside + AMP  (cytoplasm)
   Genes: SAP1_RS20555 or SAP1_RS34245

163. mycothiol synthase (MSHS)
   cys-1D-myo-inositol 2-deoxy-D-glucopyranoside + Acetyl-CoA → CoA + mycothiol (reduced)  (cytoplasm)
   Genes: SAP1_RS20995

164. Lipoyl(octanoyl) transferase (LIPOCT)
   Octanoyl-ACP (n-C8:0ACP) + H+ → acyl carrier protein + octanoate (protein bound)  (cytoplasm)
   Genes: SAP1_RS31045

165. Malonyl-[ACP] methyltransferase (MALACPMT)
   S-Adenosyl-L-methionine + Malonyl-[acyl-carrier protein] → Malonyl-[acyl-carrier protein] methyl ester + S-Adenosyl-L-homocysteine  (cytoplasm)

166. 3-Oxo-glutaryl-[ACP] methyl ester synthase (OGMEACPS2)
   H+ + Malonyl-[acyl-carrier protein] + Malonyl-[acyl-carrier protein] methyl ester → 3-Oxo-glutaryl-[acyl-carrier protein] methyl ester + acyl carrier protein + CO2  (cytoplasm)
   Genes: SAP1_RS14805 or SAP1_RS12450 or SAP1_RS29905 or SAP1_RS18985 or SAP1_RS15360 or SAP1_RS12025 or SAP1_RS14805 or SAP1_RS14810 or SAP1_RS18960 or SAP1_RS12450 or SAP1_RS29905 or SAP1_RS18985 or SAP1_RS12445 or SAP1_RS15360 or SAP1_RS12025 or SAP1_RS00960

167. 3-Oxo-glutaryl-[ACP] methyl ester reductase (OGMEACPR)
   NADPH + 3-Oxo-glutaryl-[acyl-carrier protein] methyl ester + H+ → NADP+ + 3-Hydroxyglutaryl-[acyl-carrier protein] methyl ester  (cytoplasm)
   Genes: SAP1_RS37075 or SAP1_RS05195 or SAP1_RS10165 or SAP1_RS18925 or SAP1_RS36100 or SAP1_RS32025 or SAP1_RS10165 or SAP1_RS13080 or SAP1_RS33310 or SAP1_RS34140 or SAP1_RS30350 or SAP1_RS12505 or SAP1_RS33175 or SAP1_RS18925 or SAP1_RS37075 or SAP1_RS05195 or SAP1_RS36100 or SAP1_RS10165

168. 3-Oxo-glutaryl-[ACP] methyl ester dehydratase (OGMEACPD), EC 4.2.1.59
   3-Hydroxyglutaryl-[acyl-carrier protein] methyl ester → H2O + Enoylglutaryl-[acyl-carrier protein] methyl ester  (cytoplasm)

169. Enoylglutaryl-[ACP] methyl ester reductase (EGMEACPR), EC 1.3.1.10
   NADPH + Enoylglutaryl-[acyl-carrier protein] methyl ester + H+ → NADP+ + Glutaryl-[acyl-carrier protein] methyl ester  (cytoplasm)
   Genes: SAP1_RS12040 or SAP1_RS33315

170. 3-Oxo-pimeloyl-[ACP] methyl ester synthase (OPMEACPS)
   H+ + Glutaryl-[acyl-carrier protein] methyl ester + Malonyl-[acyl-carrier protein] → 3-Oxo-pimeloyl-[acyl-carrier protein] methyl ester + acyl carrier protein + CO2  (cytoplasm)
   Genes: SAP1_RS14805 or SAP1_RS12450 or SAP1_RS29905 or SAP1_RS18985 or SAP1_RS15360 or SAP1_RS12025 or SAP1_RS14805 or SAP1_RS14810 or SAP1_RS18960 or SAP1_RS12450 or SAP1_RS29905 or SAP1_RS18985 or SAP1_RS12445 or SAP1_RS15360 or SAP1_RS12025 or SAP1_RS00960

171. 3-Oxo-pimeloyl-[ACP] methyl ester reductase (OPMEACPR)
   NADPH + 3-Oxo-pimeloyl-[acyl-carrier protein] methyl ester + H+ → NADP+ + 3-Hydroxypimeloyl-[acyl-carrier protein] methyl ester  (cytoplasm)
   Genes: SAP1_RS37075 or SAP1_RS05195 or SAP1_RS10165 or SAP1_RS18925 or SAP1_RS36100 or SAP1_RS32025 or SAP1_RS10165 or SAP1_RS13080 or SAP1_RS33310 or SAP1_RS34140 or SAP1_RS30350 or SAP1_RS12505 or SAP1_RS33175 or SAP1_RS18925 or SAP1_RS37075 or SAP1_RS05195 or SAP1_RS36100 or SAP1_RS10165

172. 3-Oxo-pimeloyl-[ACP] methyl ester dehydratase (OPMEACPD), EC 4.2.1.59
   3-Hydroxypimeloyl-[acyl-carrier protein] methyl ester → H2O + Enoylpimeloyl-[acyl-carrier protein] methyl ester  (cytoplasm)

173. Enoylpimeloyl-[ACP] methyl ester reductase (EPMEACPR), EC 1.3.1.10
   Enoylpimeloyl-[acyl-carrier protein] methyl ester + H+ + NADPH → NADP+ + Pimeloyl-[acyl-carrier protein] methyl ester  (cytoplasm)
   Genes: SAP1_RS12040 or SAP1_RS33315

174. Pimeloyl-[ACP] methyl ester esterase (PMEACPE), EC 3.1.1.85
   H2O + Pimeloyl-[acyl-carrier protein] methyl ester → Pimeloyl-[acyl-carrier protein] + Methanol  (cytoplasm)

175. 3-methyl-2-oxobutanoate hydroxymethyltransferase (MOHMT), EC 2.1.2.11
   H2O + 5,10-Methylenetetrahydrofolate + 3-Methyl-2-oxobutanoate → 5,6,7,8-Tetrahydrofolate + 2-Dehydropantoate  (cytoplasm)
   Genes: SAP1_RS30705

176. 2-dehydropantoate 2-reductase (DPR), EC 1.1.1.169
   NADPH + H+ + 2-Dehydropantoate → NADP+ + (R)-Pantoate  (cytoplasm)
   Genes: SAP1_RS09700

177. NAD diphosphatase (NADDP), EC 3.6.1.22, 3.6.1.9
   H2O + NAD+ → NMN + AMP + 2 H+  (cytoplasm)
   Genes: SAP1_RS16010

178. nicotinamide-nucleotide adenylyltransferase (NMNAT), EC 2.7.7.1, 2.7.7.18
   ATP + H+ + NMN → Diphosphate + NAD+  (cytoplasm)
   Genes: SAP1_RS28345

179. NAD kinase (NADK), EC 2.7.1.23
   ATP + NAD+ → ADP + H+ + NADP+  (cytoplasm)
   Genes: SAP1_RS33495 or SAP1_RS05695

180. NAD synthase (glutamine-hydrolysing) (NADS2), EC 6.3.5.1
   ATP + Deamino-NAD+ + H2O + L-Glutamine → NAD+ + H+ + AMP + L-Glutamate + Diphosphate  (cytoplasm)
   Genes: SAP1_RS30730

181. nicotinamidase (NNAM), EC 3.5.1.19
   H2O + Nicotinamide → Nicotinate + Ammonium  (cytoplasm)
   Genes: SAP1_RS26680

182. peptidyl-carrier-protein phosphodiesterase (redO) (PCPpdsredO)
   H2O + peptidyl carrier protein (redO) → Pantetheine 4'-phosphate + H+ + apoprotein  (cytoplasm)
   Genes: SAP1_RS22540

183. pyridoxine 5'-phosphate oxidase (PDX5POi), EC 1.4.3.5
   Pyridoxine 5'-phosphate + O2 → Hydrogen peroxide + Pyridoxal 5'-phosphate  (cytoplasm)
   Genes: SAP1_RS20010

184. Pyridoxal 5-phosphate synthase (PYDXPS)
   Dihydroxyacetone phosphate + D-Ribulose 5-phosphate + L-Glutamine → Pyridoxal 5'-phosphate + Phosphate + H+ + 3 H2O + L-Glutamate  (cytoplasm)
   Genes: SAP1_RS35205 and SAP1_RS35200

185. threonine-phosphate synthase (THRPS)
   ATP + L-Threonine → L-Threonine O-3-phosphate + H+ + ADP  (cytoplasm)

186. threonine-phosphate decarboxylase (THRPD)
   L-Threonine O-3-phosphate + H+ → D-1-Aminopropan-2-ol O-phosphate + CO2  (cytoplasm)

187. tyrosine lyase (TYRL), EC 4.1.99.19
   NADPH + L-Tyrosine + S-Adenosyl-L-methionine → L-Methionine + 5'-Deoxyadenosine + p-Cresol + H+ + NADP+ + dehydroglycine  (cytoplasm)
   Genes: SAP1_RS31455

188. acyl-carrier-protein phosphodiesterase (actinorhodin) (ACPpdsact)
   acyl carrier protein (specific to actinorhodin PKS) + H2O → Pantetheine 4'-phosphate + H+ + apoprotein [acyl carrier protein] (ACT)  (cytoplasm)
   Genes: SAP1_RS22540

189. acyl-carrier protein synthase (actinorhodin) (ACPSact)
   apoprotein [acyl carrier protein] (ACT) + CoA → acyl carrier protein (specific to actinorhodin PKS) + Adenosine 3',5'-bisphosphate + H+  (cytoplasm)
   Genes: SAP1_RS25695

190. acyl-carrier-protein phosphodiesterase (calcium-dependent antibiotics) (ACPpdscda)
   acyl carrier protein (specific to CDA) + H2O → Pantetheine 4'-phosphate + H+ + apoprotein [acyl carrier protein] (CDA)  (cytoplasm)
   Genes: SAP1_RS22540

191. acyl-carrier protein synthase (calcium-dependent antibiotics) (ACPScda)
   apoprotein [acyl carrier protein] (CDA) + CoA → Adenosine 3',5'-bisphosphate + H+ + acyl carrier protein (specific to CDA)  (cytoplasm)
   Genes: SAP1_RS09260 or SAP1_RS15140

192. acyl-carrier-protein phosphodiesterase (redL) (ACPpdsredL)
   H2O + acyl carrier protein (specific to RED(redL)) → apoprotein [acyl carrier protein] (RED - redL) + H+ + Pantetheine 4'-phosphate  (cytoplasm)
   Genes: SAP1_RS22540

193. acyl-carrier protein synthase (redL) (ACPSredL)
   CoA + apoprotein [acyl carrier protein] (RED - redL) → acyl carrier protein (specific to RED(redL)) + H+ + Adenosine 3',5'-bisphosphate  (cytoplasm)
   Genes: SAP1_RS25695

194. acyl-carrier-protein phosphodiesterase (redN) (ACPpdsredN)
   acyl carrier protein (specific to RED(redN)) + H2O → Pantetheine 4'-phosphate + apoprotein [acyl carrier protein] (RED - redN) + H+  (cytoplasm)
   Genes: SAP1_RS22540

195. acyl-carrier protein synthase (redN) (ACPSredN)
   apoprotein [acyl carrier protein] (RED - redN) + CoA → acyl carrier protein (specific to RED(redN)) + H+ + Adenosine 3',5'-bisphosphate  (cytoplasm)
   Genes: SAP1_RS25695

196. acyl-carrier-protein phosphodiesterase (redQ) (ACPpdsredQ)
   H2O + acyl carrier protein (specific to RED(redQ)) → apoprotein [acyl carrier protein] (RED - redQ) + Pantetheine 4'-phosphate + H+  (cytoplasm)
   Genes: SAP1_RS22540

197. acyl-carrier protein synthase (redQ) (ACPSredQ)
   apoprotein [acyl carrier protein] (RED - redQ) + CoA → acyl carrier protein (specific to RED(redQ)) + Adenosine 3',5'-bisphosphate + H+  (cytoplasm)
   Genes: SAP1_RS25695